Vitamins and Cofactor Biosynthesis in an organism or community that the file does not name
Subsystem of bg11-EX_photon_e:95.61-rnase_mutant_39Context_Model (extrevaro/e-merlin), a genome-scale metabolic model of an organism or community that the file does not name. It holds 3 reactions and 2 genes.
The model file names no subsystems; reactions are grouped by the subsystem or pathway that their identifiers have in BiGG, VMH, KEGG or MetaCyc, so a group may be only a fragment of its pathway.

- NADH + 2 Cob(II)yrinate a,c diamide => H+ + NAD+ + 2 Cob(I)yrinate a,c diamide in the cytosol. Cob(II)yrinic acid a,c-diamide reductase, no gene assigned.
- ATP C10H12N5O13P3 + Adenosyl-cobyric acid + D-1-Aminopropan-2-ol O-phosphate => ADP C10H12N5O10P2 + H+ + Adenosyl cobinamide phosphate + Phosphate in the cytosol. Adenosylcobinamide-phosphate synthase (EC 6.3.1.10), encoded by SGL_RS12265.
- CTP C9H12N3O14P3 + L-Cysteine + D-4'-Phosphopantothenate => H+ + Phosphate + CDP C9H12N3O11P2 + N-((R)-4-Phosphopantothenoyl)-L-cysteine in the cytosol. Phosphopantothenate-cysteine ligase (EC 6.3.2.5), encoded by SGL_RS08945.

Genes: SGL_RS12265, SGL_RS08945